One subsystem of Generated by homology with MetaCyc database (JunGeng/Microbiota-D3), a genome-scale metabolic model of Megasphaera elsdenii: 5 reactions and 4 genes.

- D-glucose-6-phosphate <=> beta-D-fructofuranose 6-phosphate in the system. phosphohexose isomerase;phosphoglucose isomerase;glucose-6-phosphate isomerase;Glucose-6-phosphate isomerase;glucose 6-phosphate isomerase (EC 5.3.1.9), encoded by WP_054335892.1.
- beta-D-fructofuranose 6-phosphate + L-glutamine <=> D-Glucosamine phosphate + L-glutamate in the system. glutamine:fructose-6-phosphate amidotransferase;D-glucosamine-6-phosphate synthase;glutaminemdashfructose-6-phosphate transaminase;glucosamine:fructose-6-phosphate aminotransferase;L-glutaminemdashD-fructose-6-phosphate aminotransferase;glucosamine-fructose-6-phosphate aminotransferase (EC 2.6.1.16), encoded by WP_022497847.1.
- D-Glucosamine phosphate <=> alpha-D-glucosamine 1-phosphate in the system. phosphoglucosamine mutase (EC 5.4.2.10), encoded by WP_022497846.1.
- acetyl-CoA + alpha-D-glucosamine 1-phosphate => CoA + N-acetyl-alpha-D-glucosamine 1-phosphate + H+ in the system. glucosamine-1-phosphate N-acetyltransferase;glucosamine-1-phosphate acetyltransferase (EC 2.3.1.157), encoded by WP_014015236.1.
- N-acetyl-alpha-D-glucosamine 1-phosphate + H+ + UTP => diphosphate + UDP-N-acetyl-alpha-D-glucosamine in the system. UDP-N-acetylglucosamine pyrophosphorylase;N-acetylglucosamine-1-phosphate uridylyltransferase;N-acetylglucosamine-1-phosphate uridyltransferase;UDP-N-acetylglucosamine diphosphorylase (EC 2.7.7.23), encoded by WP_014015236.1.

Subsystem: UDP-N-acetyl-D-glucosamine biosynthesis I